One subsystem of EMBL GEMs Klebsiella oxytoca CAV1374, a genome-scale metabolic model of Klebsiella oxytoca CAV1374: 8 reactions and 12 genes.
The model file names no subsystems; reactions are grouped by the subsystem or pathway that their identifiers have in BiGG, VMH, KEGG or MetaCyc, so a group may be only a fragment of its pathway.

reaction | equation | compartment | EC | gene rule | PMID
Isocitrate lyase | Isocitrate -> Glyoxylate + Succinate | cytosol | 4.1.3.1 | WP_004097699.1 | -
Malate synthase | Acetyl-CoA + Glyoxylate + H2O -> CoA + H+ + L-Malate | cytosol | 2.3.3.9 | WP_004097698.1 | -
Malic enzyme (NAD) | L-Malate + NAD+ -> CO2 + NADH + Pyruvate | cytosol | 1.1.1.39 | WP_014229295.1 | -
Malic enzyme (NADP) | L-Malate + NADP+ -> CO2 + NADPH + Pyruvate | cytosol | 1.1.1.40 | WP_004853066.1 | -
Inorganic diphosphatase | H2O + Diphosphate -> H+ + 2 Phosphate | cytosol | 3.6.1.1 | WP_004098041.1 or WP_004124266.1 or WP_004853121.1 or WP_014229291.1 or WP_014837294.1 or WP_047722667.1 | -
Inorganic triphosphatase | H2O + Inorganic triphosphate -> H+ + Phosphate + Diphosphate | cytosol | 3.6.1.25 | WP_004124266.1 or WP_004853121.1 or WP_014837294.1 | -
Phosphoenolpyruvate carboxylase | CO2 + H2O + Phosphoenolpyruvate -> H+ + Oxaloacetate + Phosphate | cytosol | 4.1.1.31 | WP_032747324.1 | -
Phosphoenolpyruvate carboxykinase | ATP + Oxaloacetate -> ADP + CO2 + Phosphoenolpyruvate | cytosol | 4.1.1.49 | WP_014227066.1 | -

Subsystem: Anaplerotic Reactions